One subsystem of Gut microbiome atlas model msp_1981, a genome-scale metabolic model of Prevotella sp. UBA7263 & UBA7283 & RUG423 & RUG136 & RUG144 (metagenomic species pangenome msp_1981): 18 reactions.
The model file names no subsystems; reactions are grouped by the subsystem or pathway that their identifiers have in BiGG, VMH, KEGG or MetaCyc, so a group may be only a fragment of its pathway.

1. L-serine ammonia-lyase, EC 4.2.1.13, 4.3.1.15, 4.3.1.17, 4.3.1.19
   L-Serine → NH3 + Pyruvate  (cytosol)

2. L-Serine:pyruvate aminotransferase, EC 2.6.1.51
   Pyruvate + L-Serine ⇌ L-Alanine + Hydroxypyruvate  (cytosol)

3. L-Serine:glyoxylate aminotransferase, EC 2.6.1.45
   Glyoxalate + L-Serine ⇌ Glycine + Hydroxypyruvate  (cytosol)

4. Glycine:2-oxoglutarate aminotransferase, EC 2.6.1.4
   2-Oxoglutarate + Glycine ⇌ L-Glutamate + Glyoxalate  (cytosol)

5. 3-Phosphoserine:2-oxoglutarate aminotransferase, EC 2.6.1.52
   2-Oxoglutarate + phosphoserine ⇌ L-Glutamate + 3-Phosphonooxypyruvate  (cytosol)

6. L-2,4-diaminobutyrate:2-oxoglutarate 4-aminotransferase, EC 2.6.1.76
   L-Glutamate + L-Aspartate4-semialdehyde ⇌ 2-Oxoglutarate + L-2,4-Diaminobutyrate  (cytosol)

7. L-2,4-diaminobutanoate carboxy-lyase, EC 4.1.1.86
   H+ + L-2,4-Diaminobutyrate → CO2 + 1,3-Propanediamine  (cytosol)

8. 3-Phospho-D-glycerate:NAD+ 2-oxidoreductase, EC 1.1.1.95
   NADH + H+ + 3-Phosphonooxypyruvate → NAD + 3-Phosphoglycerate  (cytosol)

9. glycine:lipoylprotein oxidoreductase (decarboxylating and, EC 1.4.4.2
   Glycine + H+ + Lipoylprotein → CO2 + S-Aminomethyldihydrolipoylprotein  (cytosol)

10. S-aminomethyldihydrolipoylprotein:(6S)-tetrahydrofolate, EC 2.1.2.10
   Tetrahydrofolate + S-Aminomethyldihydrolipoylprotein ⇌ NH3 + 5-10-Methylenetetrahydrofolate + Dihydrolipolprotein  (cytosol)

11. dihydrolipoylprotein:NAD+ oxidoreductase, EC 1.8.1.4
   NAD + Dihydrolipolprotein ⇌ NADH + H+ + Lipoylprotein  (cytosol)

12. ATP:L-aspartate 4-phosphotransferase, EC 2.7.2.4
   ATP + L-Aspartate + H+ ⇌ ADP + 4-Phospho-L-aspartate  (cytosol)

13. L-Aspartate-4-semialdehyde:NADP+ oxidoreductase (phosphorylating), EC 1.2.1.11
   NADP + Phosphate + L-Aspartate4-semialdehyde ⇌ NADPH + 4-Phospho-L-aspartate  (cytosol)

14. O-Phospho-L-homoserine phospho-lyase (adding water), EC 4.2.3.1, 4.2.99.2
   H2O + O-Phospho-L-homoserine → Phosphate + H+ + L-Threonine  (cytosol)

15. L-Homoserine:NAD+ oxidoreductase, EC 1.1.1.3
   NADH + H+ + L-Aspartate4-semialdehyde → NAD + L-Homoserine  (cytosol)

16. L-Homoserine:NADP+ oxidoreductase, EC 1.1.1.3
   NADPH + H+ + L-Aspartate4-semialdehyde → NADP + L-Homoserine  (cytosol)

17. L-Serine hydro-lyase (adding indoleglycerol-phosphate), EC 4.2.1.20
   L-Serine + Indoleglycerol phosphate → H2O + L-Tryptophan + Glyceraldehyde3-phosphate  (cytosol)

18. CDPdiacylglycerol:L-serine 3-O-phosphatidyltransferase, EC 2.7.8.8
   L-Serine + CDP-diacylglycerol → CMP + H+ + ps_BS  (cytosol)

Subsystem: Glycine, serine and threonine metabolism